Cysteine Metabolism in Enterococcus faecium DO
Subsystem of EMBL GEMs Enterococcus faecium DO, a genome-scale metabolic model of Enterococcus faecium DO. It holds 11 reactions and 8 genes.
The model file names no subsystems; reactions are grouped by the subsystem or pathway that their identifiers have in BiGG, VMH, KEGG or MetaCyc, so a group may be only a fragment of its pathway.

1. Alanyl aminopeptidase (cys-gly), EC 3.4.13.18
   Cys-Gly + H2O => L-Cysteine + Glycine  (cytosol)
   Genes: YP_006375158.1

2. Cysteine synthase  Thiosulfate, EC 2.5.1.47, 2.5.1.49, 4.2.99.8
   O-Acetyl-L-serine + Reduced thioredoxin + Thiosulfate <=> Acetate + L-Cysteine + H+ + Sulfite + Oxidized thioredoxin  (cytosol)
   Genes: YP_006375919.1

3. Cysteine desulfurase
   L-Cysteine => L-Alanine + Sulfur  (cytosol)
   Genes: YP_006376795.1

4. Sulfate adenyltransferase, EC 2.7.7.4
   ATP + GTP + H2O + Sulfate => Adenosine 5'-phosphosulfate + GDP + Phosphate + Diphosphate  (cytosol)
   Genes: YP_006374661.1

5. Adenylyl-sulfate kinase, EC 2.7.1.25
   Adenosine 5'-phosphosulfate + ATP => ADP + H+ + 3'-Phosphoadenylyl sulfate  (cytosol)
   Genes: YP_006376574.1

6. Phosphoadenylyl-sulfate reductase (thioredoxin), EC 1.8.4.8
   3'-Phosphoadenylyl sulfate + Reduced thioredoxin => 2 H+ + Adenosine 3',5'-bisphosphate + Sulfite + Oxidized thioredoxin  (cytosol)

7. 3',5'-bisphosphate nucleotidase, EC 3.1.3.7
   H2O + Adenosine 3',5'-bisphosphate => AMP + Phosphate  (cytosol)

8. Serine O-acetyltransferase, EC 2.3.1.30
   Acetyl-CoA + L-Serine <=> O-Acetyl-L-serine + Coenzyme A  (cytosol)
   Genes: YP_006375865.1 or YP_006377209.1

9. Cysteine synthase, EC 2.5.1.65
   O-Acetyl-L-serine + Hydrogen sulfide => Acetate + L-Cysteine + H+  (cytosol)
   Genes: YP_006375078.1 or YP_006375919.1

10. Cysteine synthase, EC 2.5.1.47, 2.5.1.65
   O-Acetyl-L-serine + Hydrogen sulfide => Acetate + L-Cysteine  (cytosol)
   Genes: YP_006375919.1

11. O-acetyl-L-serine sulfhydrylase, EC 2.5.1.47
   O-Acetyl-L-serine + Thiosulfate => Acetate + S-Sulfo-L-cysteine  (cytosol)
   Genes: YP_006375919.1

Genes: YP_006376574.1, YP_006375919.1, YP_006375158.1, YP_006376795.1, YP_006375078.1, YP_006374661.1, YP_006375865.1, YP_006377209.1